Lu2021-Genome scale metabolic models for yeast species of clade Pichiaceae (rpazuki/Organisms-Of-Interest): Citrate cycle (TCA cycle)
Organism: an organism or community that the file does not name
29 reactions and 24 genes.

1. citrate synthase, peroxisomal, EC 2.3.3.16
   acetyl-CoA + H2O + oxaloacetate -> citrate + coenzyme A + H+  (peroxisome)
   Genes: YNR001C
   Evidence: PMID 10587442

2. citrate to cis-aconitate(3-), cytoplasmic, EC 4.2.1.3
   citrate <-> cis-aconitate + H2O  (cytoplasm)
   Genes: YJL200C or YJL200C
   Evidence: PMID 15975908

3. cis-aconitate(3-) to isocitrate, EC 4.2.1.3
   cis-aconitate + H2O <-> isocitrate  (cytoplasm)
   Genes: YJL200C or YJL200C
   Evidence: PMID 15975908

4. isocitrate dehydrogenase (NADP), EC 1.1.1.42
   isocitrate + NADP(+) -> 2-oxoglutarate + carbon dioxide + NADPH  (cytoplasm)
   Genes: YDL066W or YDL066W
   Evidence: PMID 9175438

5. fumarase, cytoplasmic, EC 4.2.1.2
   fumarate + H2O <-> (S)-malate  (cytoplasm)
   Genes: YPL262W
   Evidence: PMID 11585823, 20231875

6. glycine cleavage system, EC 1.4.4.2, 1.8.1.4, 2.1.2.10
   L-glycine + NAD + THF -> 5,10-methylenetetrahydrofolate + ammonium + carbon dioxide + NADH  (mitochondrion)
   Genes: YAL044C and YFL018C and YMR189W

7. isocitrate dehydrogenase (NADP+), peroxisomal, EC 1.1.1.42
   isocitrate + NADP(+) -> 2-oxoglutarate + carbon dioxide + NADPH  (peroxisome)
   Genes: YDL066W or YDL066W
   Evidence: PMID 9175438

8. itaconate-CoA ligase (ADP-forming), EC 6.2.1.5
   ATP + coenzyme A + itaconate <-> ADP + itaconyl-CoA + phosphate  (mitochondrion)
   Genes: YGR244C and YOR142W
   Evidence: PMID 9874242

9. pyruvate carboxylase, EC 6.4.1.1
   ATP + bicarbonate + pyruvate -> ADP + H+ + oxaloacetate + phosphate  (cytoplasm)
   Genes: YBR218C

10. phosphoenolpyruvate carboxykinase, EC 4.1.1.49
   ATP + oxaloacetate -> ADP + carbon dioxide + phosphoenolpyruvate  (cytoplasm)
   Genes: YKR097W

11. pyruvate dehydrogenase, EC 1.2.4.1, 1.8.1.4, 2.3.1.12
   coenzyme A + NAD + pyruvate -> acetyl-CoA + carbon dioxide + NADH  (mitochondrion)
   Genes: YBR221C and YER178W and YFL018C and YGR193C and YNL071W
   Evidence: PMID 8433986

12. citrate synthase, EC 2.3.3.1
   acetyl-CoA + H2O + oxaloacetate -> citrate + coenzyme A + H+  (mitochondrion)
   Genes: YNR001C
   Evidence: PMID 9140965

13. citrate to cis-aconitate(3-), EC 4.2.1.3
   citrate <-> cis-aconitate + H2O  (mitochondrion)
   Genes: YJL200C or YJL200C
   Evidence: PMID 21623372

14. cis-aconitate(3-) to isocitrate, EC 4.2.1.3
   cis-aconitate + H2O <-> isocitrate  (mitochondrion)
   Genes: YJL200C or YJL200C
   Evidence: PMID 21623372

15. isocitrate dehydrogenase (NAD+), EC 1.1.1.41
   isocitrate + NAD -> 2-oxoglutarate + carbon dioxide + NADH  (mitochondrion)
   Genes: YNL037C and YOR136W
   Evidence: PMID 1644826

16. oxoglutarate dehydrogenase (lipoamide), EC 1.2.4.2, 1.8.1.4, 2.3.1.61
   2-oxoglutarate + H+ + lipoamide -> carbon dioxide + S(8)-succinyldihydrolipoamide  (mitochondrion)
   Genes: YDR148C and YFL018C and YIL125W
   Evidence: PMID 10224250

17. oxoglutarate dehydrogenase (dihydrolipoamide S-succinyltransferase), EC 1.2.4.2, 1.8.1.4, 2.3.1.61
   coenzyme A + S(8)-succinyldihydrolipoamide -> dihydrolipoamide + succinyl-CoA  (mitochondrion)
   Genes: YDR148C and YFL018C and YIL125W
   Evidence: PMID 2178788

18. glycine-cleavage complex (lipoamide), EC 1.2.4.2, 1.4.4.2, 1.8.1.4, 2.1.2.10, 2.3.1.61
   dihydrolipoamide + NAD -> H+ + lipoamide + NADH  (mitochondrion)
   Genes: YDR148C and YFL018C and YIL125W

19. glycine-cleavage complex (lipoamide), EC 1.4.4.2, 1.8.1.4, 2.1.2.10
   H+ + L-glycine + lipoamide -> carbon dioxide + S(8)-aminomethyldihydrolipoamide  (mitochondrion)
   Genes: YAL044C and YFL018C and YMR189W

20. glycine-cleavage system (lipoamide), EC 1.4.4.2, 1.8.1.4, 2.1.2.10
   S(8)-aminomethyldihydrolipoamide + THF -> 5,10-methylenetetrahydrofolate + ammonium + dihydrolipoamide  (mitochondrion)
   Genes: YAL044C and YFL018C and YMR189W

21. succinate-CoA ligase (ADP-forming), EC 6.2.1.5
   ADP + phosphate + succinyl-CoA -> ATP + coenzyme A + succinate  (mitochondrion)
   Genes: YGR244C and YOR142W
   Evidence: PMID 9874242

22. succinate dehydrogenase (ubiquinone-6), EC 1.3.5.1
   succinate + ubiquinone-6 <-> fumarate + ubiquinol-6  (mitochondrion)
   Genes: YDR178W and YKL148C and YKL141W and YLL041C
   Evidence: PMID 9929002

23. fumarase, EC 4.2.1.2
   fumarate + H2O <-> (S)-malate  (mitochondrion)
   Genes: YPL262W
   Evidence: PMID 9627400

24. malate dehydrogenase, EC 1.1.1.37
   (S)-malate + NAD <-> H+ + NADH + oxaloacetate  (mitochondrion)
   Genes: YKL085W
   Evidence: PMID 9175438

25. isocitrate dehydrogenase, EC 1.1.1.42
   isocitrate + NADP(+) -> 2-oxoglutarate + carbon dioxide + NADPH  (mitochondrion)
   Genes: YDL066W or YDL066W
   Evidence: PMID 1989987, 8099357

26. tetrahydrofolate aminomethyltransferase, EC 1.4.4.2, 1.8.1.4, 2.1.2.10
   5,10-methenyl-THF + H2O -> 5-formyltetrahydrofolic acid + H+  (mitochondrion)
   Genes: YAL044C and YFL018C and YMR189W

27. glycine-cleavage complex (lipoylprotein), EC 1.4.4.2, 1.8.1.4, 2.1.2.10
   H+ + L-glycine + lipoylprotein -> carbon dioxide + S(8)-aminomethyldihydrolipoylprotein  (mitochondrion)
   Genes: YAL044C and YFL018C and YMR189W

28. glycine-cleavage complex (lipoylprotein), EC 1.4.4.2, 1.8.1.4, 2.1.2.10
   S(8)-aminomethyldihydrolipoylprotein + THF -> 5,10-methylenetetrahydrofolate + ammonium + dihydrolipoylprotein  (mitochondrion)
   Genes: YAL044C and YFL018C and YMR189W

29. glycine-cleavage complex (lipoylprotein), EC 1.4.4.2, 1.8.1.4, 2.1.2.10
   dihydrolipoylprotein + NAD -> H+ + lipoylprotein + NADH  (mitochondrion)
   Genes: YAL044C and YFL018C and YMR189W

Genes: YJL200C, YNR001C, YPL262W, YAL044C, YFL018C, YMR189W, YDR148C, YIL125W, YNL037C, YOR136W, YDL066W, YGR244C, YOR142W, YKL085W, YKR097W, YBR218C, YBR221C, YER178W, YGR193C, YNL071W, YDR178W, YKL148C, YKL141W, YLL041C